Propanoate metabolism in Escherichia coli KTE136
Subsystem of AGORA2 Escherichia coli KTE136, a genome-scale metabolic model of Escherichia coli KTE136, version 2.01. It holds 17 reactions and 33 genes.

reaction | equation | compartment | EC | gene rule | PMID
2-Hydroxybutyrate:NAD+ Oxidoreductase | 2-Hydroxybutyrate + NAD+ <=> 2-Oxobutanoate + H+ + NADH | cytosol | 1.1.1.27 | A1YO_RS02480 | -
2-Oxobutanoate formate lyase | 2-Oxobutanoate + CoA => Formate + Propanoyl-CoA | cytosol | 2.3.1.54 | (A1YO_RS04835 or A1YO_RS00315 or A1YO_RS15520) or A1YO_RS04835 | -
2-Methylcitrate Synthase | H2O + Oxaloacetate + Propanoyl-CoA => 2-methylcitrate(3-) + CoA + H+ | cytosol | 2.3.3.5 | (WP_001285909.1 or A1YO_RS18035) or A1YO_RS21540 | -
2-methylcitrate dehydratase | 2-methylcitrate(3-) => (Z)-but-2-ene-1,2,3-tricarboxylate + H2O | cytosol | 4.2.1.79 | A1YO_RS18030 or WP_001275861.1 | -
2-methylisocitrate dehydratase | (Z)-but-2-ene-1,2,3-tricarboxylate + H2O => (2S,3R)-3-hydroxybutane-1,2,3-tricarboxylate | cytosol | 4.2.1.99 | - | -
methylisocitrate lyase | (2S,3R)-3-hydroxybutane-1,2,3-tricarboxylate <=> Pyruvate + Succinate | cytosol | 4.1.3.30 | WP_000052205.1 or A1YO_RS18040 | -
Malonyl CoA pyruvate carboxytransferase | Malonyl-CoA + Pyruvate <=> Acetyl-CoA + Oxaloacetate | cytosol | - | A1YO_RS20395 | -
S 2 Methyl 3 oxopropanoyl CoA pyruvate carboxyltransferase | (S)-methylmalonyl-CoA(5-) + Pyruvate <=> Oxaloacetate + Propanoyl-CoA | cytosol | - | A1YO_RS20395 | -
Propanoyl-CoA:acetyl-CoA C-acyltransferase | choloyl-CoA(4-) + Propanoyl-CoA <=> 3alpha,7alpha,12alpha-trihydroxy-24-oxo-5beta-cholestan-26-oyl-CoA(4-) + CoA | cytosol | - | A1YO_RS17990 or WP_001315293.1 | -
Phosphate acetyltransferase | phosphate + Propanoyl-CoA => CoA + Propanoyl phosphate | cytosol | 2.3.1.8 | A1YO_RS08795 or WP_000086722.1 or WP_000582978.1 | -
Propionate kinase | ADP + Propanoyl phosphate <=> ATP + Propionate | cytosol | 2.7.2.1 | (WP_000095707.1 or A1YO_RS08800 or A1YO_RS04830) or (A1YO_RS04830 or WP_001297162.1) or (A1YO_RS04830 or WP_001297162.1) | -
Acetate Coenzyme A Ligase (ADP-Forming) | ATP + CoA + Propionate => ADP + phosphate + Propanoyl-CoA | cytosol | 6.2.1.13 | (A1YO_RS21235 or WP_000078239.1) and (WP_001598269.1 or A1YO_RS18025) | -
Acetyl Coenzyme A Synthase (Propionate) | ATP + CoA + Propionate => AMP + Propanoyl-CoA + Diphosphate | cytosol | 6.2.1.17 | WP_001598269.1 or A1YO_RS18025 | -
3-Hydroxypropionate Dehydrogenase | 3-hydroxypropionate + NAD+ <=> H+ + 3-oxopropanoate + NADH | cytosol | 1.1.1.59 | A1YO_RS12265 | -
3-Oxopropanoate:NADP+ oxidoreductase (decarboxylating, CoA-acetylating) | CoA + 3-oxopropanoate + NADP+ <=> H+ + Malonyl-CoA + NADPH | cytosol | - | A1YO_RS03350 or WP_001289165.1 or WP_000799956.1 | -
Acetoacetyl Coenzyme A:Acetate Coa-Transferase | Acetoacetate + ATP + CoA => Acetoacetyl-CoA + AMP + Diphosphate | cytosol | 6.2.1.16 | (A1YO_RS11150 or WP_032155551.1) and unknown gene | -
Methylmalonyl-CoA mutase | Succinyl-CoA <=> (R)-methylmalonyl-CoA(5-) | cytosol | 5.4.99.2 | WP_001598602.1 or A1YO_RS05945 | -